Streptomycin biosynthesis - Helicobacter pylori B38
KEGG pathway hpb00521
Organism: Helicobacter pylori B38 (Prokaryotes > Bacteria > Campylobacterota > Helicobacter)
Genes are placed on KEGG's reference pathway by orthology. The organism may not use every step.
Class: Metabolism > Biosynthesis of other secondary metabolites

Streptomycin is an aminocyclitol-aminoglycoside antibiotic produced by Streptomyces griseus. Streptomycin consists of aminocyclitol (streptidine), 6-deoxyhexose (streptose), and N-methyl-L-glucosamine moieties, which are formed by independent biosynthetic pathways. All of the moieties are derived from D-glucose. The streptidine moiety is synthesized via myo-inositol, which is then oxidized at C-1 and transaminated to give scyllo-inosamine. After phosphorylation, the compound is transamidinated by arginine. The same procedure is repeated at the C-3 position. The streptose moiety is made from D-glucose via a dTDP-glucose pathway. The exact biosynthetic route for the N-methyl-L-glucosamine moiety is unknown, though the biosynthetic gene cluster have been proposed.

Reactions
  D-Glucose 1-phosphate <=> D-Glucose 6-phosphate (R08639, EC 5.4.2.2). Catalysed by phosphomannomutase / phosphoglucomutase: HELPY_1252.
  D-Glucose => D-Glucose 6-phosphate. ATP + D-Glucose <=> ADP + D-Glucose 6-phosphate (R00299, EC 2.7.1.2). Catalysed by glucokinase: glk (HELPY_1072).

Compounds on the reference map, across all species
D-Glucose; D-Glucose 6-phosphate; D-Glucose 1-phosphate; myo-Inositol; Streptomycin; dTDP-4-dehydro-beta-L-rhamnose; 2,4,6/3,5-Pentahydroxycyclohexanone; dTDP-glucose; Streptidine 6-phosphate; Streptomycin 6-phosphate; 1-Amino-1-deoxy-scyllo-inositol; Dihydrostreptomycin 6-phosphate; 1-Amino-1-deoxy-scyllo-inositol 4-phosphate; 1-Guanidino-1-deoxy-scyllo-inositol 4-phosphate; 1D-1-Guanidino-3-amino-1,3-dideoxy-scyllo-inositol; dTDP-L-rhamnose; dTDP-L-dihydrostreptose; 1D-myo-Inositol 3-phosphate; 1-Guanidino-1-deoxy-scyllo-inositol; 1D-1-Guanidino-1-deoxy-3-dehydro-scyllo-inositol; O-(1->4)-alpha-L-Dihydrostreptosyl-streptidine 6-phosphate; NDP-N-methyl-L-glucosamine; N1-Amidinostreptamine 6-phosphate; dTDP-4-oxo-6-deoxy-D-glucose

Drugs
  Streptomycin (INN)
